One subsystem of cleanWorkspace (franciscozorrilla/Chalmers-iGEM2018), a genome-scale metabolic model of an organism or community that the file does not name: 27 reactions and 20 genes.

1. HMR_1440, EC 1.1.1.34
   2 H+ + HMG-CoA + 2 NADPH => (R)-mevalonate + CoA + 2 NADP+  (system)
   Genes: HMGCR

2. HMR_1445, EC 2.7.1.36
   (R)-mevalonate + ATP => (R)-5-phosphomevalonate + ADP  (system)
   Genes: MVK

3. HMR_1448, EC 2.7.4.2
   (R)-5-diphosphomevalonate + ADP <=> (R)-5-phosphomevalonate + ATP  (system)
   Genes: PMVK

4. HMR_1454, EC 5.3.3.2
   isopentenyl-pPP => dimethylallyl-PP  (system)
   Genes: IDI1 or IDI2

5. Farnesyl-Diphosphate:Farnesyl-Diphosphate Farnesyltransferase, EC 2.5.1.21
   PPi + presqualene-PP <=> 2 farnesyl-PP  (system)
   Genes: FDFT1

6. Presqualene-Diphosphate Diphosphate-Lyase (Reducing, Squalene-Forming), EC 2.5.1.21
   H+ + NADPH + presqualene-PP => NADP+ + PPi + squalene  (system)
   Genes: FDFT1

7. HMR_1470, EC 1.14.13.132
   H+ + NADPH + oxygen + squalene => H2O + NADP+ + squalene 2,3-oxide  (system)
   Genes: SQLE

8. HMR_1473, EC 5.4.99.7
   squalene 2,3-oxide => lanosterol  (system)
   Genes: LSS

9. Sterol 14Alpha-Demethylase, EC 1.14.13.70
   H+ + lanosterol + NADPH + oxygen => 4,4-dimethyl-14alpha-hydroxymethyl-5alpha-cholesta-8,24-dien-3beta-ol + H2O + NADP+  (system)
   Genes: CYP51A1

10. Sterol 14Alpha-Demethylase, EC 1.14.13.70
   4,4-dimethyl-14alpha-hydroxymethyl-5alpha-cholesta-8,24-dien-3beta-ol + H+ + NADPH + oxygen => 4,4-dimethyl-14alpha-formyl-5alpha-cholesta-8,24-dien-3beta-ol + 2 H2O + NADP+  (system)
   Genes: CYP51A1

11. Sterol 14Alpha-Demethylase, EC 1.14.13.70
   4,4-dimethyl-14alpha-formyl-5alpha-cholesta-8,24-dien-3beta-ol + H+ + NADPH + oxygen => 4,4-dimethyl-5alpha-cholesta-8,14,24-trien-3beta-ol + formate + H2O + NADP+  (system)
   Genes: CYP51A1

12. HMR_1484, EC 1.3.1.70
   4,4-dimethyl-5alpha-cholesta-8,14,24-trien-3beta-ol + H+ + NADPH => 14-demethyllanosterol + NADP+  (system)
   Genes: LBR or TM7SF2

13. Methylsterol Monooxygenase, EC 1.14.13.72
   14-demethyllanosterol + H+ + NADPH + oxygen => 4alpha-hydroxymethyl-4beta-methyl-5alpha-cholesta-8,24-dien-3beta-ol + H2O + NADP+  (system)
   Genes: MSMO1 or FAXDC2

14. Methylsterol Monooxygenase, EC 1.14.13.72
   4alpha-hydroxymethyl-4beta-methyl-5alpha-cholesta-8,24-dien-3beta-ol + H+ + NADPH + oxygen => 4alpha-formyl-4beta-methyl-5alpha-cholesta-8,24-dien-3beta-ol + 2 H2O + NADP+  (system)
   Genes: MSMO1 or FAXDC2

15. Methylsterol Monooxygenase, EC 1.14.13.72
   4alpha-formyl-4beta-methyl-5alpha-cholesta-8,24-dien-3beta-ol + H+ + NADPH + oxygen => 4alpha-carboxy-4beta-methyl-5alpha-cholesta-8,24-dien-3beta-ol + H2O + NADP+  (system)
   Genes: MSMO1 or FAXDC2

16. 3Beta-Hydroxysteroid-4Alpha-Carboxylate 3-Dehydrogenase (Decarboxylating), EC 1.1.1.170
   4alpha-carboxy-4beta-methyl-5alpha-cholesta-8,24-dien-3beta-ol + NADP+ => 3-keto-4-methylzymosterol + CO2 + H+ + NADPH  (system)
   Genes: NSDHL or MAGEA2B

17. 3Beta-Hydroxysteroid 3-Dehydrogenase, EC 1.1.1.270
   3-keto-4-methylzymosterol + 3 H+ + NADP+ <=> 4alpha-methylzymosterol + NADPH  (system)
   Genes: HSD17B7

18. Methylsterol Monooxygenase, EC 1.14.13.72
   4alpha-methylzymosterol + H+ + NADPH + oxygen => 4alpha-hydroxymethyl-5alpha-cholesta-8,24-dien-3beta-ol + H2O + NADP+  (system)
   Genes: MSMO1 or FAXDC2

19. Methylsterol Monooxygenase, EC 1.14.13.72
   4alpha-hydroxymethyl-5alpha-cholesta-8,24-dien-3beta-ol + H+ + NADPH + oxygen => 4alpha-formyl-5alpha-cholesta-8,24-dien-3beta-ol + 2 H2O + NADP+  (system)
   Genes: MSMO1 or FAXDC2

20. Methylsterol Monooxygenase, EC 1.14.13.72
   4alpha-formyl-5alpha-cholesta-8,24-dien-3beta-ol + H+ + NADPH + oxygen => 4alpha-carboxy-5alpha-cholesta-8,24-dien-3beta-ol + H2O + NADP+  (system)
   Genes: MSMO1 or FAXDC2

21. 3Beta-Hydroxysteroid-4Alpha-Carboxylate 3-Dehydrogenase (Decarboxylating), EC 1.1.1.170
   4alpha-carboxy-5alpha-cholesta-8,24-dien-3beta-ol + NADP+ => 5alpha-cholesta-8,24-dien-3-one + CO2 + H+ + NADPH  (system)
   Genes: NSDHL

22. 3Beta-Hydroxysteroid 3-Dehydrogenase, EC 1.1.1.270
   5alpha-cholesta-8,24-dien-3-one + H+ + NADPH => NADP+ + zymosterol  (system)
   Genes: HSD17B7

23. HMR_1512, EC 5.3.3.5
   zymosterol => 5alpha-cholesta-7,24-dien-3beta-ol  (system)
   Genes: EBP

24. HMR 1516, EC 1.14.21.6
   5alpha-cholesta-7,24-dien-3beta-ol + H+ + NADPH + oxygen => 7-dehydrodesmosterol + 2 H2O + NADP+  (system)
   Genes: SC5D

25. HMR_1519, EC 1.3.1.21
   7-dehydrodesmosterol + H+ + NADPH => desmosterol + NADP+  (system)
   Genes: DHCR7

26. HMR_1526, EC 1.3.1.72
   desmosterol + H+ + NADPH => cholesterol + NADP+  (system)
   Genes: DHCR24

27. HMR_1496, EC 1.1.1.170
   4alpha-carboxy-4beta-methyl-5alpha-cholesta-8,24-dien-3beta-ol + NAD+ => 3-keto-4-methylzymosterol + CO2 + H+ + NADH  (system)
   Genes: NSDHL

Subsystem: Cholesterol biosynthesis 1 (Bloch pathway)